Lipopolysaccharide Biosynthesis / Recycling in an organism or community that the file does not name
Subsystem of ModelinRefCondition_3pg (SystemsBioinformatics/cbmpy), a genome-scale metabolic model of an organism or community that the file does not name. It holds 5 reactions.
The model file names no subsystems; reactions are grouped by the subsystem or pathway that their identifiers have in BiGG, VMH, KEGG or MetaCyc, so a group may be only a fragment of its pathway.

1. UDP-N-acetylglucosamine acyltransferase (UAGAAT), EC 2.3.1.129
   (R)-3-Hydroxytetradecanoyl-[acyl-carrier protein] + UDP-N-acetyl-D-glucosamine <=> acyl carrier protein + UDP-3-O-(3-hydroxytetradecanoyl)-N-acetylglucosamine  (cytosol)

2. UDP-3-O-acetylglucosamine deacetylase (UHGADA), EC 3.5.1.108
   H2O + UDP-3-O-(3-hydroxytetradecanoyl)-N-acetylglucosamine => Acetate + UDP-3-O-(3-hydroxytetradecanoyl)-D-glucosamine  (cytosol)

3. UDP-3-O-(3-hydroxymyristoyl)glucosamine acyltransferase (U23GAAT), EC 2.3.1.191
   (R)-3-Hydroxytetradecanoyl-[acyl-carrier protein] + UDP-3-O-(3-hydroxytetradecanoyl)-D-glucosamine => H+ + acyl carrier protein + UDP-2,3-bis(3-hydroxytetradecanoyl)glucosamine  (cytosol)

4. UDP-sugar hydrolase (USHD), EC 3.6.1.54
   H2O + UDP-2,3-bis(3-hydroxytetradecanoyl)glucosamine => 2 H+ + 2,3-Bis(3-hydroxytetradecanoyl)-beta-D-glucosaminyl 1-phosphate + UMP  (cytosol)

5. Lipid A disaccaride synthase (LPADSS), EC 2.4.1.182
   2,3-Bis(3-hydroxytetradecanoyl)-beta-D-glucosaminyl 1-phosphate + UDP-2,3-bis(3-hydroxytetradecanoyl)glucosamine => H+ + UDP + Lipid A Disaccharide  (cytosol)